A KEGG organism pathway
Organism: Pedobacter sp. PACM 27299 (Prokaryotes > Bacteria > Bacteroidota > Pedobacter)
The steps and any description are KEGG's general ones. This genome's genes are matched to them by orthology.

Reaction sequence 1
(1) Pyruvate => (S)-2-Acetolactate. (S)-2-Acetolactate + CO2 <=> 2 Pyruvate (R00226, EC 2.2.1.6). Catalysed by acetolactate synthase I/II/III large subunit: AQ505_04410; acetolactate synthase I/III small subunit: AQ505_04405.
(2) (S)-2-Acetolactate <=> 3-Hydroxy-3-methyl-2-oxobutanoic acid (R05071, EC 1.1.1.86). Catalysed by ketol-acid reductoisomerase: AQ505_04395.
(3) 3-Hydroxy-3-methyl-2-oxobutanoic acid => (R)-2,3-Dihydroxy-3-methylbutanoate. (R)-2,3-Dihydroxy-3-methylbutanoate + NADP+ <=> 3-Hydroxy-3-methyl-2-oxobutanoic acid + NADPH + H+ (R04440, EC 1.1.1.86). Catalysed by ketol-acid reductoisomerase: AQ505_04395.
* Alternative to steps 2-3: (S)-2-Acetolactate => (R)-2,3-Dihydroxy-3-methylbutanoate. (R)-2,3-Dihydroxy-3-methylbutanoate + NADP+ <=> (S)-2-Acetolactate + NADPH + H+ (R04439, EC 1.1.1.86). Catalysed by ketol-acid reductoisomerase: AQ505_04395.
(4) (R)-2,3-Dihydroxy-3-methylbutanoate => 3-Methyl-2-oxobutanoic acid. (R)-2,3-Dihydroxy-3-methylbutanoate <=> 3-Methyl-2-oxobutanoic acid + H2O (R04441, EC 4.2.1.9). Catalysed by dihydroxy-acid dehydratase: AQ505_04415.
(5) 3-Methyl-2-oxobutanoic acid <=> L-Valine. L-Valine + 2-Oxoglutarate <=> 3-Methyl-2-oxobutanoic acid + L-Glutamate (R01214, EC 2.6.1.42). Catalysed by branched-chain amino acid aminotransferase: AQ505_04420, AQ505_21570, AQ505_24795.
(6) New starting compound: 2-Oxobutanoate => (S)-2-Aceto-2-hydroxybutanoate. Pyruvate + 2-Oxobutanoate <=> (S)-2-Aceto-2-hydroxybutanoate + CO2 (R08648, EC 2.2.1.6). Catalysed by acetolactate synthase I/II/III large subunit: AQ505_04410; acetolactate synthase I/III small subunit: AQ505_04405.
(7) (S)-2-Aceto-2-hydroxybutanoate <=> (R)-3-Hydroxy-3-methyl-2-oxopentanoate (R05069, EC 1.1.1.86). Catalysed by ketol-acid reductoisomerase: AQ505_04395.
(8) (R)-3-Hydroxy-3-methyl-2-oxopentanoate => (R)-2,3-Dihydroxy-3-methylpentanoate. (R)-2,3-Dihydroxy-3-methylpentanoate + NADP+ <=> (R)-3-Hydroxy-3-methyl-2-oxopentanoate + NADPH + H+ (R05068, EC 1.1.1.86). Catalysed by ketol-acid reductoisomerase: AQ505_04395.
(9) (R)-2,3-Dihydroxy-3-methylpentanoate => (S)-3-Methyl-2-oxopentanoic acid. (R)-2,3-Dihydroxy-3-methylpentanoate <=> (S)-3-Methyl-2-oxopentanoic acid + H2O (R05070, EC 4.2.1.9). Catalysed by dihydroxy-acid dehydratase: AQ505_04415.
(10) (S)-3-Methyl-2-oxopentanoic acid <=> L-Isoleucine. L-Isoleucine + 2-Oxoglutarate <=> (S)-3-Methyl-2-oxopentanoic acid + L-Glutamate (R02199, EC 2.6.1.42). Catalysed by branched-chain amino acid aminotransferase: AQ505_04420, AQ505_21570, AQ505_24795.

Reaction sequence 2
(1) Oxaloacetate + Acetyl-CoA => Citrate. Citrate + CoA <=> Acetyl-CoA + H2O + Oxaloacetate (R00351, EC 2.3.3.1). Catalysed by citrate synthase: gltA (AQ505_10390).
(2) Citrate => Isocitrate. Citrate <=> cis-Aconitate + H2O (R01325, EC 4.2.1.3). Catalysed by aconitate hydratase: AQ505_23370. Then: Isocitrate <=> cis-Aconitate + H2O (R01900, EC 4.2.1.3). Catalysed by aconitate hydratase: AQ505_23370. Alternatively: Citrate <=> Isocitrate (R01324, EC 4.2.1.3). Catalysed by aconitate hydratase: AQ505_23370.
(3) Isocitrate => 2-Oxoglutarate. Isocitrate + NADP+ <=> Oxalosuccinate + NADPH + H+ (R01899, EC 1.1.1.42). Catalysed by isocitrate dehydrogenase: AQ505_06015, AQ505_17180. Then: Oxalosuccinate <=> 2-Oxoglutarate + CO2 (R00268, EC 1.1.1.42). Catalysed by isocitrate dehydrogenase: AQ505_06015, AQ505_17180. Alternatively: Isocitrate + NADP+ <=> 2-Oxoglutarate + CO2 + NADPH + H+ (R00267, EC 1.1.1.42). Catalysed by isocitrate dehydrogenase: AQ505_06015, AQ505_17180.

Reaction sequence 3
(1) 3-Methyl-2-oxobutanoic acid + Acetyl-CoA => alpha-Isopropylmalate. alpha-Isopropylmalate + CoA <=> Acetyl-CoA + 3-Methyl-2-oxobutanoic acid + H2O (R01213, EC 2.3.3.13). Catalysed by 2-isopropylmalate synthase: AQ505_04370.
(2) alpha-Isopropylmalate => (2R,3S)-3-Isopropylmalate. alpha-Isopropylmalate <=> 2-Isopropylmaleate + H2O (R03968, EC 4.2.1.33). Catalysed by 3-isopropylmalate/(R)-2-methylmalate dehydratase large subunit: AQ505_04390; 3-isopropylmalate/(R)-2-methylmalate dehydratase small subunit: AQ505_04385. Then: (2R,3S)-3-Isopropylmalate <=> 2-Isopropylmaleate + H2O (R04001, EC 4.2.1.33). Catalysed by 3-isopropylmalate/(R)-2-methylmalate dehydratase large subunit: AQ505_04390; 3-isopropylmalate/(R)-2-methylmalate dehydratase small subunit: AQ505_04385.
(3) (2R,3S)-3-Isopropylmalate => 4-Methyl-2-oxopentanoate. (2R,3S)-3-Isopropylmalate + NAD+ <=> (2S)-2-Isopropyl-3-oxosuccinate + NADH + H+ (R04426, EC 1.1.1.85). Catalysed by 3-isopropylmalate dehydrogenase: AQ505_04375. Then: 4-Methyl-2-oxopentanoate + CO2 <=> (2S)-2-Isopropyl-3-oxosuccinate (R01652). Non-enzymatic.

Reaction sequence 4 (genes listed for only part of it)
(1) L-Glutamate => N-Acetyl-L-glutamate. Reaction R00259. No gene is listed for this step.
(2) N-Acetyl-L-glutamate => N-Acetyl-L-glutamate 5-phosphate. ATP + N-Acetyl-L-glutamate <=> ADP + N-Acetyl-L-glutamate 5-phosphate (R02649, EC 2.7.2.8). Catalysed by acetylglutamate kinase: AQ505_00925.
(3) N-Acetyl-L-glutamate 5-phosphate => N-Acetyl-L-glutamate 5-semialdehyde. N-Acetyl-L-glutamate 5-semialdehyde + Orthophosphate + NADP+ <=> N-Acetyl-L-glutamate 5-phosphate + NADPH + H+ (R03443, EC 1.2.1.38). Catalysed by N-acetyl-gamma-glutamyl-phosphate reductase: AQ505_00910.
(4) N-Acetyl-L-glutamate 5-semialdehyde => N-Acetylornithine. N-Acetylornithine + 2-Oxoglutarate <=> N-Acetyl-L-glutamate 5-semialdehyde + L-Glutamate (R02283, EC 2.6.1.11). Catalysed by acetylornithine/N-succinyldiaminopimelate aminotransferase: AQ505_00915.
(5) N-Acetylornithine => L-Ornithine. N-Acetylornithine + H2O <=> Acetate + L-Ornithine (R00669, EC 3.5.1.16). Catalysed by acetylornithine deacetylase: AQ505_00935, AQ505_18440.

Reaction sequence 5 (genes listed for only part of it)
(1) Pyruvate => (R)-2-Methylmalate. Reaction R07399. No gene is listed for this step.
(2) (R)-2-Methylmalate => 2-Methylmaleate. (R)-2-Methylmalate <=> 2-Methylmaleate + H2O (R03896, EC 4.2.1.35). Catalysed by 3-isopropylmalate/(R)-2-methylmalate dehydratase large subunit: AQ505_04390; 3-isopropylmalate/(R)-2-methylmalate dehydratase small subunit: AQ505_04385.
(3) 2-Methylmaleate => D-erythro-3-Methylmalate. 2-Methylmaleate + H2O <=> D-erythro-3-Methylmalate (R03898, EC 4.2.1.35). Catalysed by 3-isopropylmalate/(R)-2-methylmalate dehydratase large subunit: AQ505_04390; 3-isopropylmalate/(R)-2-methylmalate dehydratase small subunit: AQ505_04385.
(4) D-erythro-3-Methylmalate => 2-Oxobutanoate. 2-Oxobutanoate + CO2 + NADH + H+ <=> D-erythro-3-Methylmalate + NAD+ (R00994, EC 1.1.1.85). Catalysed by 3-isopropylmalate dehydrogenase: AQ505_04375.

Further reactions
* L-Aspartate => 4-Phospho-L-aspartate. ATP + L-Aspartate <=> ADP + 4-Phospho-L-aspartate (R00480, EC 2.7.2.4). Catalysed by aspartate kinase: AQ505_06865, AQ505_17505.
* 4-Phospho-L-aspartate => L-Aspartate 4-semialdehyde. L-Aspartate 4-semialdehyde + Orthophosphate + NADP+ <=> 4-Phospho-L-aspartate + NADPH + H+ (R02291, EC 1.2.1.11). Catalysed by aspartate-semialdehyde dehydrogenase: AQ505_03290.
* Links 2-Oxoglutarate + L-Phenylalanine and L-Glutamate + Phenylpyruvate. L-Phenylalanine + 2-Oxoglutarate <=> Phenylpyruvate + L-Glutamate (R00694, EC 2.6.1.1). Catalysed by aspartate aminotransferase: AQ505_00950, AQ505_07610, AQ505_20385.
* Links 2-Oxoglutarate + L-Tyrosine and L-Glutamate + 3-(4-Hydroxyphenyl)pyruvate. L-Tyrosine + 2-Oxoglutarate <=> 3-(4-Hydroxyphenyl)pyruvate + L-Glutamate (R00734, EC 2.6.1.1). Catalysed by aspartate aminotransferase: AQ505_00950, AQ505_07610, AQ505_20385.
* 2-Oxoglutarate => Succinyl-CoA. 2-Oxoglutarate + CoA + NAD+ <=> Succinyl-CoA + CO2 + NADH + H+ (R08549, EC 1.2.1.105). Catalysed by 2-oxoglutarate dehydrogenase E1 component: AQ505_02930; dihydrolipoyl dehydrogenase: AQ505_02955, AQ505_06300; 2-oxoglutarate dehydrogenase E2 component (dihydrolipoamide succinyltransferase): AQ505_02935, AQ505_09235.
* 2-Oxoadipate => Glutaryl-CoA. 2-Oxoadipate + CoA + NAD+ <=> Glutaryl-CoA + CO2 + NADH + H+ (R01933, EC 1.2.1.-). Catalysed by dihydrolipoyl dehydrogenase: AQ505_02955, AQ505_06300; 2-oxoglutarate dehydrogenase E2 component (dihydrolipoamide succinyltransferase): AQ505_02935, AQ505_09235.
* Pyruvate => Acetyl-CoA. Pyruvate + CoA + NAD+ <=> Acetyl-CoA + CO2 + NADH + H+ (R00209, EC 1.2.1.104). Catalysed by pyruvate dehydrogenase E1 component subunit alpha: AQ505_25245; pyruvate dehydrogenase E1 component subunit beta: AQ505_01085; dihydrolipoyl dehydrogenase: AQ505_02955, AQ505_06300; pyruvate dehydrogenase E2 component (dihydrolipoyllysine-residue acetyltransferase): AQ505_25240.
* 3-Methyl-2-oxobutanoic acid => 2-Methylpropanoyl-CoA. 3-Methyl-2-oxobutanoic acid + CoA + NAD+ <=> 2-Methylpropanoyl-CoA + CO2 + NADH + H+ (R01210, EC 1.2.1.25). Catalysed by dihydrolipoyl dehydrogenase: AQ505_02955, AQ505_06300; 2-oxoisovalerate dehydrogenase E1 component: AQ505_02430.
* 2-Oxobutanoate <=> (S)-2-Aminobutanoate. (S)-2-Aminobutanoate + 2-Oxoglutarate <=> 2-Oxobutanoate + L-Glutamate (R10991, EC 2.6.1.42). Catalysed by branched-chain amino acid aminotransferase: AQ505_04420, AQ505_21570, AQ505_24795.
* (S)-3-Methyl-2-oxopentanoic acid => (S)-2-Methylbutanoyl-CoA. (S)-3-Methyl-2-oxopentanoic acid + CoA + NAD+ <=> (S)-2-Methylbutanoyl-CoA + CO2 + NADH + H+ (R03171, EC 1.2.1.25). Catalysed by dihydrolipoyl dehydrogenase: AQ505_02955, AQ505_06300; 2-oxoisovalerate dehydrogenase E1 component: AQ505_02430.
* Oxaloacetate <=> L-Aspartate. L-Aspartate + 2-Oxoglutarate <=> Oxaloacetate + L-Glutamate (R00355, EC 2.6.1.1). Catalysed by aspartate aminotransferase: AQ505_00950, AQ505_07610, AQ505_20385.
* alpha-Isopropylmalate => (2R,3S)-3-Isopropylmalate. (2R,3S)-3-Isopropylmalate <=> alpha-Isopropylmalate (R10170, EC 4.2.1.33). Catalysed by 3-isopropylmalate/(R)-2-methylmalate dehydratase large subunit: AQ505_04390; 3-isopropylmalate/(R)-2-methylmalate dehydratase small subunit: AQ505_04385.
* (2R,3S)-3-Isopropylmalate => 4-Methyl-2-oxopentanoate. (2R,3S)-3-Isopropylmalate + NAD+ <=> 4-Methyl-2-oxopentanoate + CO2 + NADH + H+ (R10052, EC 1.1.1.85). Catalysed by 3-isopropylmalate dehydrogenase: AQ505_04375.
* 4-Methyl-2-oxopentanoate <=> L-Leucine. L-Leucine + 2-Oxoglutarate <=> 4-Methyl-2-oxopentanoate + L-Glutamate (R01090, EC 2.6.1.42). Catalysed by branched-chain amino acid aminotransferase: AQ505_04420, AQ505_21570, AQ505_24795.
* 4-Methyl-2-oxopentanoate => 3-Methylbutanoyl-CoA. 4-Methyl-2-oxopentanoate + CoA + NAD+ <=> 3-Methylbutanoyl-CoA + CO2 + NADH + H+ (R01651, EC 1.2.1.25). Catalysed by dihydrolipoyl dehydrogenase: AQ505_02955, AQ505_06300; 2-oxoisovalerate dehydrogenase E1 component: AQ505_02430.
* 2-(2'-Methylthio)ethylmalic acid <=> 3-(2'-Methylthio)ethylmalic acid (R08620, EC 4.2.1.170). Catalysed by 3-isopropylmalate/(R)-2-methylmalate dehydratase large subunit: AQ505_04390.
* Links 2-Oxo-5-methylthiopentanoic acid and Homomethionine. 2-Oxo-5-methylthiopentanoic acid + L-Amino acid <=> Homomethionine + 2-Oxo acid (R08622, EC 2.6.1.-). Catalysed by branched-chain amino acid aminotransferase: AQ505_04420, AQ505_21570, AQ505_24795.
* 2-(3'-Methylthio)propylmalic acid <=> 3-(3'-Methylthio)propylmalic acid (R08624, EC 4.2.1.170). Catalysed by 3-isopropylmalate/(R)-2-methylmalate dehydratase large subunit: AQ505_04390.
* Links 2-Oxo-6-methylthiohexanoic acid and Dihomomethionine. 2-Oxo-6-methylthiohexanoic acid + L-Amino acid <=> Dihomomethionine + 2-Oxo acid (R08626, EC 2.6.1.-). Catalysed by branched-chain amino acid aminotransferase: AQ505_04420, AQ505_21570, AQ505_24795.
* 2-(4'-Methylthio)butylmalic acid <=> 3-(4'-Methylthio)butylmalic acid (R08628, EC 4.2.1.170). Catalysed by 3-isopropylmalate/(R)-2-methylmalate dehydratase large subunit: AQ505_04390.
* 2-(5'-Methylthio)pentylmalic acid <=> 3-(5'-Methylthio)pentylmalic acid (R08634, EC 4.2.1.170). Catalysed by 3-isopropylmalate/(R)-2-methylmalate dehydratase large subunit: AQ505_04390.
* 2-(6'-Methylthio)hexylmalic acid <=> 3-(6'-Methylthio)hexylmalic acid (R08641, EC 4.2.1.170). Catalysed by 3-isopropylmalate/(R)-2-methylmalate dehydratase large subunit: AQ505_04390.
* 2-(7'-Methylthio)heptylmalic acid <=> 3-(7'-Methylthio)heptylmalic acid (R08645, EC 4.2.1.170). Catalysed by 3-isopropylmalate/(R)-2-methylmalate dehydratase large subunit: AQ505_04390.

The pathway described above: 2-Oxocarboxylic acid metabolism - Pedobacter sp. PACM 27299
KEGG pathway pep01210
Class: Pathway map

2-Oxocarboxylic acids, also called 2-oxo acids and alpha-keto acids, are the most elementary set of metabolites that includes pyruvate (2-oxopropanoate), 2-oxobutanoate, oxaloacetate (2-oxosuccinate) and 2-oxoglutarate. This diagram illustrates the architecture of chain extension and modification reaction modules for 2-oxocarboxylic acids. The chain extension module RM001 is a tricarboxylic pathway where acetyl-CoA derived carbon is used to extend the chain length by one. The chain modification modules RM002 (including RM032) and RM033, together with a reductive amination step (RC00006 or RC00036), generate basic and branched-chain amino acids, respectively. The modification module RM030 is used in the biosynthesis of glucosinolates, a class of plant secondary metabolites, for conversion to oxime followed by addition of thio-glucose moiety. Furthermore, the chain extension from 2-oxoadipate to 2-oxosuberate is followed by coenzyme B biosynthesis in methonogenic archaea.

Modules complete in this genome
* Valine/isoleucine biosynthesis, pyruvate => valine / 2-oxobutanoate => isoleucine (M00019)
* Citrate cycle, first carbon oxidation, oxaloacetate => 2-oxoglutarate (M00010)
* Citrate cycle, second carbon oxidation, 2-oxoglutarate => oxaloacetate (M00011)
* Leucine biosynthesis, 2-oxoisovalerate => 2-oxoisocaproate (M00432)
* Pyruvate oxidation, pyruvate => acetyl-CoA (M00307)

Related pathways
* Citrate cycle (TCA cycle); Arginine biosynthesis; Alanine, aspartate and glutamate metabolism; Glycine, serine and threonine metabolism; Cysteine and methionine metabolism; Valine, leucine and isoleucine biosynthesis; Lysine biosynthesis; Lysine degradation; Pyruvate metabolism; Propanoate metabolism; Methane metabolism
